# Cardiolipin Biosynthesis CL(22:5(4Z,7Z,10Z,13Z,16Z)/16:1(9Z)/14:0/22:5(4Z,7Z,10Z,13Z,16Z)) (SMP0236757)

Organism: Homo sapiens
Category: Metabolite Pathway / Metabolic

## Description
Cardiolipin (CL) is an important component of the inner mitochondrial membrane where it constitutes about 20% of the total lipid composition. It is essential for the optimal function of numerous enzymes that are involved in mitochondrial energy metabolism (Wikipedia). Cardiolipin biosynthesis occurs mainly in the mitochondria, but there also exists an alternative synthesis route for CDP-diacylglycerol that takes place in the endoplasmic reticulum. This second route may supplement this pathway. All membrane-localized enzymes are coloured dark green in the image. First, dihydroxyacetone phosphate (or glycerone phosphate) from glycolysis is used by the cytosolic enzyme glycerol-3-phosphate dehydrogenase [NAD(+)] to synthesize sn-glycerol 3-phosphate. Second, the mitochondrial outer membrane enzyme glycerol-3-phosphate acyltransferase esterifies an acyl-group to the sn-1 position of sn-glycerol 3-phosphate to form 1-acyl-sn-glycerol 3-phosphate (lysophosphatidic acid or LPA). Third, the enzyme 1-acyl-sn-glycerol-3-phosphate acyltransferase converts LPA into phosphatidic acid (PA or 1,2-diacyl-sn-glycerol 3-phosphate) by esterifying an acyl-group to the sn-2 position of the glycerol backbone. PA is then transferred to the inner mitochondrial membrane to continue cardiolipin synthesis. Fourth, magnesium-dependent phosphatidate cytidylyltransferase catalyzes the conversion of PA into CDP-diacylglycerol. Fifth, CDP-diacylglycerol--glycerol-3-phosphate 3-phosphatidyltransferase synthesizes phosphatidylglycerophosphate (PGP). Sixth, phosphatidylglycerophosphatase and protein-tyrosine phosphatase dephosphorylates PGP to form phosphatidylglycerol (PG). Last, cardiolipin synthase catalyzes the synthesis of cardiolipin by transferring a phosphatidyl group from a second CDP-diacylglycerol to PG. It requires a divalent metal cation cofactor.

## Reactions among these elements
1. Dihydroxyacetone phosphate + NADH => Glycerol 3-phosphate + NAD; catalysed by Glycerol-3-phosphate dehydrogenase [NAD(+)], cytoplasmic (GPD1)
2. Osbondoyl-CoA + Glycerol 3-phosphate => Coenzyme A + LysoPA(22:5(4Z,7Z,10Z,13Z,16Z)/0:0); catalysed by Glycerol-3-phosphate acyltransferase (GPAM)
3. LysoPA(22:5(4Z,7Z,10Z,13Z,16Z)/0:0) + Palmitoleyl-CoA => PA(22:5(4Z,7Z,10Z,13Z,16Z)/16:1(9Z)) + Coenzyme A; catalysed by 1-Acyl-sn-glycerol-3-phosphate acyltransferase epsilon (AGPAT5)
4. Cytidine triphosphate + PA(22:5(4Z,7Z,10Z,13Z,16Z)/16:1(9Z)) => Pyrophosphate + CDP-DG(22:5(4Z,7Z,10Z,13Z,16Z)/16:1(9Z)); catalysed by Phosphatidate cytidylyltransferase 2 (CDS2)
5. CDP-DG(22:5(4Z,7Z,10Z,13Z,16Z)/16:1(9Z)) + Glycerol 3-phosphate => PGP(22:5(4Z,7Z,10Z,13Z,16Z)/16:1(9Z)) + Cytidine monophosphate; catalysed by CDP-diacylglycerol--glycerol-3-phosphate 3-phosphatidyltransferase, mitochondrial (PGS1)

## Proteins
Glycerol-3-phosphate dehydrogenase [NAD(+)], cytoplasmic (GPD1, P21695); 1-Acyl-sn-glycerol-3-phosphate acyltransferase epsilon (AGPAT5, Q9NUQ2); Phosphatidate cytidylyltransferase 2 (CDS2, O95674); CDP-diacylglycerol--glycerol-3-phosphate 3-phosphatidyltransferase, mitochondrial (PGS1, Q32NB8); Phosphatidylglycerophosphatase and protein-tyrosine phosphatase 1 (PTPMT1, Q8WUK0); Cardiolipin synthase (CRLS1, Q9UJA2); Glycerol-3-phosphate acyltransferase

## Genes in the diagram
GPAM

## Metabolites
CDP-DG(22:5(4Z,7Z,10Z,13Z,16Z)/16:1(9Z)); Coenzyme A; Cytidine monophosphate; Cytidine triphosphate; Dihydroxyacetone phosphate; Glycerol 3-phosphate; Hydrogen Ion; LysoPA(22:5(4Z,7Z,10Z,13Z,16Z)/0:0); NAD; NADH; Osbondoyl-CoA; PA(22:5(4Z,7Z,10Z,13Z,16Z)/16:1(9Z)); Palmitoleyl-CoA; PG(16:0/16:0); PGP(22:5(4Z,7Z,10Z,13Z,16Z)/16:1(9Z)); Phosphate; Pyrophosphate; Water

## References
PMID 16678169, PMID 21173190, PMID 22409430, PMID 16460752, PMID 24549054, PMID 7772607, PMID 14702039, PMID 17974005